Biosynthesis of secondary metabolites - Lactiplantibacillus plantarum subsp. plantarum P-8 (part 2 of 2)
KEGG pathway lpr01110
Organism: Lactiplantibacillus plantarum subsp. plantarum P-8 (Prokaryotes > Bacteria > Bacilli > Lactiplantibacillus)
The steps and any description are KEGG's general ones. This genome's genes are matched to them by orthology.

Further reactions:
* Pyruvate <=> Acetyl-CoA. Pyruvate + CoA + NAD+ <=> Acetyl-CoA + CO2 + NADH + H+ (R00209, EC 1.2.1.104). Catalysed by pyruvate dehydrogenase E1 component subunit alpha: LBP_cg1758; pyruvate dehydrogenase E1 component subunit beta: LBP_cg1757; dihydrolipoyl dehydrogenase: LBP_cg1755; pyruvate dehydrogenase E2 component (dihydrolipoyllysine-residue acetyltransferase): LBP_cg1756.
* L-Tyrosine <=> 3-(4-Hydroxyphenyl)pyruvate. L-Tyrosine + 2-Oxoglutarate <=> 3-(4-Hydroxyphenyl)pyruvate + L-Glutamate (R00734, EC 2.6.1.9). Catalysed by histidinol-phosphate aminotransferase: LBP_cg2099.
* Dimethylallyl diphosphate <=> tRNA containing 6-isopentenyladenosine. Dimethylallyl diphosphate + tRNA adenine <=> Diphosphate + tRNA containing 6-isopentenyladenosine (R01122, EC 2.5.1.75). Catalysed by tRNA dimethylallyltransferase: LBP_cg1198.
* Menaquinone <=> Menaquinol. Menaquinone + H+ + NADH <=> Menaquinol + NAD+ (R02964, EC 1.6.5.2). Catalysed by NAD(P)H dehydrogenase (quinone): LBP_cg2630.
* Phylloquinol <=> Phylloquinone. Phylloquinone + NADH + H+ <=> Phylloquinol + NAD+ (R03816, EC 1.6.5.2). Catalysed by NAD(P)H dehydrogenase (quinone): LBP_cg2630.
* (S)-2-Acetolactate <=> (R)-Acetoin. (S)-2-Acetolactate <=> (R)-Acetoin + CO2 (R02948, EC 4.1.1.5). Catalysed by acetolactate decarboxylase: LBP_cg1589.
* 2-Oxoglutarate <=> Succinyl-CoA. 2-Oxoglutarate + CoA + NAD+ <=> Succinyl-CoA + CO2 + NADH + H+ (R08549, EC 1.2.1.105). Catalysed by dihydrolipoyl dehydrogenase: LBP_cg1755.
* L-Glutamate <=> L-Glutamyl 5-phosphate. ATP + L-Glutamate <=> ADP + L-Glutamyl 5-phosphate (R00239, EC 2.7.2.11). Catalysed by glutamate 5-kinase: LBP_cg0015.
* L-Glutamate <=> N-Acetyl-L-glutamate. Acetyl-CoA + L-Glutamate <=> CoA + N-Acetyl-L-glutamate (R00259, EC 2.3.1.1). Catalysed by glutamate N-acetyltransferase / amino-acid N-acetyltransferase: LBP_cg0423.
* N-Acetyl-L-glutamate <=> N-Acetyl-L-glutamate 5-phosphate. ATP + N-Acetyl-L-glutamate <=> ADP + N-Acetyl-L-glutamate 5-phosphate (R02649, EC 2.7.2.8). Catalysed by acetylglutamate kinase: LBP_cg0424.
* 3-Phospho-D-glycerate <=> 3-Phospho-D-glyceroyl phosphate. ATP + 3-Phospho-D-glycerate <=> ADP + 3-Phospho-D-glyceroyl phosphate (R01512, EC 2.7.2.3). Catalysed by phosphoglycerate kinase: LBP_cg0591.
* 3-Phospho-D-glycerate <=> 3-Phosphonooxypyruvate. 3-Phospho-D-glycerate + NAD+ <=> 3-Phosphonooxypyruvate + NADH + H+ (R01513, EC 1.1.1.95). Catalysed by D-3-phosphoglycerate dehydrogenase / 2-oxoglutarate reductase: LBP_cg0176.
* L-Serine <=> Pyruvate. L-Serine <=> Pyruvate + Ammonia (R00220, EC 4.3.1.17). Catalysed by L-serine dehydratase: LBP_cg0397, LBP_cg0398.
* O-Phospho-L-serine <=> 3-Phosphonooxypyruvate. O-Phospho-L-serine + 2-Oxoglutarate <=> 3-Phosphonooxypyruvate + L-Glutamate (R04173, EC 2.6.1.52). Catalysed by phosphoserine aminotransferase: LBP_cg0177.
* L-Cystathionine <=> L-Homocysteine. L-Cystathionine + H2O <=> L-Homocysteine + Ammonia + Pyruvate (R01286, EC 4.4.1.13). Catalysed by cysteine-S-conjugate beta-lyase: LBP_cg0219; cysteine-S-conjugate beta-lyase: LBP_cg2253, LBP_cg2367.
* L-Homocysteine <=> L-Methionine. 5-Methyltetrahydrofolate + L-Homocysteine <=> Tetrahydrofolate + L-Methionine (R00946, EC 2.1.1.13). Catalysed by methionine synthase / methylenetetrahydrofolate reductase (NADH): LBP_cg1045.
* 2-Oxo-5-methylthiopentanoic acid <=> Homomethionine. 2-Oxo-5-methylthiopentanoic acid + L-Amino acid <=> Homomethionine + 2-Oxo acid (R08622, EC 2.6.1.-). Catalysed by branched-chain amino acid aminotransferase: LBP_cg1961.
* L-Homocysteine <=> L-Methionine. 5-Methyltetrahydropteroyltri-L-glutamate + L-Homocysteine <=> Tetrahydropteroyltri-L-glutamate + L-Methionine (R04405, EC 2.1.1.14). Catalysed by 5-methyltetrahydropteroyltriglutamate--homocysteine methyltransferase: LBP_cg1046.
* L-Homocysteine <=> L-Methionine. S-Methyl-L-methionine + L-Homocysteine <=> 2 L-Methionine (R11063, EC 2.1.1.10). Catalysed by homocysteine S-methyltransferase: LBP_cg0992.
* D-Glycerate <=> 2-Phospho-D-glycerate. D-Glycerate + ATP <=> 2-Phospho-D-glycerate + ADP (R08572, EC 2.7.1.165). Catalysed by glycerate 2-kinase: LBP_cg2665.
* 2-Phospho-D-glycerate <=> Phosphoenolpyruvate. 2-Phospho-D-glycerate <=> Phosphoenolpyruvate + H2O (R00658, EC 4.2.1.11). Catalysed by enolase 1/2/3: LBP_cg0593, LBP_cg1497.
* 2-Phospho-D-glycerate <=> 3-Phospho-D-glycerate (R01518, EC 5.4.2.11). Catalysed by 2,3-bisphosphoglycerate-dependent phosphoglycerate mutase: LBP_cg0480, LBP_cg2574.
* Ammonia <=> L-Glutamine. L-Glutamine + H2O <=> L-Glutamate + Ammonia (R00256, EC 3.5.1.2, 6.3.5.5). Catalysed by carbamoyl-phosphate synthase large subunit: LBP_cg0420, LBP_cg1382, LBP_cg2210; carbamoyl-phosphate synthase small subunit: LBP_cg0421, LBP_cg1381, LBP_cg2211; phosphoribosylformylglycinamidine synthase subunit PurQ / glutaminase: LBP_cg2230.
* L-Proline <=> (S)-1-Pyrroline-5-carboxylate. L-Proline + NAD+ <=> (S)-1-Pyrroline-5-carboxylate + NADH + H+ (R01248, EC 1.5.1.2). Catalysed by pyrroline-5-carboxylate reductase: LBP_cg0452.
* L-Proline <=> (S)-1-Pyrroline-5-carboxylate. L-Proline + NADP+ <=> (S)-1-Pyrroline-5-carboxylate + NADPH + H+ (R01251, EC 1.5.1.2). Catalysed by pyrroline-5-carboxylate reductase: LBP_cg0452.
* ATP + Glycerol <=> ADP + sn-Glycerol 3-phosphate (R00847, EC 2.7.1.30). Catalysed by glycerol kinase: LBP_cg0326, LBP_cg0631.
* Phosphatidate <=> CDP-diacylglycerol. CTP + Phosphatidate <=> Diphosphate + CDP-diacylglycerol (R01799, EC 2.7.7.41). Catalysed by phosphatidate cytidylyltransferase: LBP_cg1609.
* Phosphatidate <=> 1-Acyl-sn-glycerol 3-phosphate. Phosphatidate + CoA <=> 1-Acyl-sn-glycerol 3-phosphate + Acyl-CoA (R02241, EC 2.3.1.51). Catalysed by 1-acyl-sn-glycerol-3-phosphate acyltransferase: LBP_cg1619.
* 1,2-Diacyl-sn-glycerol <=> Phosphatidate. ATP + 1,2-Diacyl-sn-glycerol <=> ADP + Phosphatidate (R02240, EC 2.7.1.107). Catalysed by diacylglycerol kinase (ATP): LBP_cg0912.
* ADP <=> ATP. ATP + NDP <=> ADP + Nucleoside triphosphate (R00331, EC 2.7.4.6). Catalysed by nucleoside-diphosphate kinase: LBP_cg0215.
* L-Glutamate 5-semialdehyde <=> L-Glutamyl 5-phosphate. L-Glutamate 5-semialdehyde + Orthophosphate + NADP+ <=> L-Glutamyl 5-phosphate + NADPH + H+ (R03313, EC 1.2.1.41). Catalysed by glutamate-5-semialdehyde dehydrogenase: LBP_cg0016.
* N-Acetyl-L-glutamate 5-semialdehyde <=> N-Acetyl-L-glutamate 5-phosphate. N-Acetyl-L-glutamate 5-semialdehyde + Orthophosphate + NADP+ <=> N-Acetyl-L-glutamate 5-phosphate + NADPH + H+ (R03443, EC 1.2.1.38). Catalysed by N-acetyl-gamma-glutamyl-phosphate reductase: LBP_cg0422.
* sn-Glycerol 3-phosphate <=> Glycerone phosphate. sn-Glycerol 3-phosphate + NAD+ <=> Glycerone phosphate + NADH + H+ (R00842, EC 1.1.1.94). Catalysed by glycerol-3-phosphate dehydrogenase (NAD(P)+): LBP_cg0562.
* sn-Glycerol 3-phosphate <=> Glycerone phosphate. sn-Glycerol 3-phosphate + NADP+ <=> Glycerone phosphate + NADPH + H+ (R00844, EC 1.1.1.94). Catalysed by glycerol-3-phosphate dehydrogenase (NAD(P)+): LBP_cg0562.
* sn-Glycerol 3-phosphate <=> Glycerone phosphate. sn-Glycerol 3-phosphate + Oxygen <=> Glycerone phosphate + Hydrogen peroxide (R00846, EC 1.1.3.21). Catalysed by alpha-glycerophosphate oxidase: LBP_cg0327.
* sn-Glycerol 3-phosphate <=> 1-Acyl-sn-glycerol 3-phosphate. Acyl phosphate + sn-Glycerol 3-phosphate <=> 1-Acyl-sn-glycerol 3-phosphate + Orthophosphate (R12241, EC 2.3.1.275). Catalysed by acyl phosphate:glycerol-3-phosphate acyltransferase: LBP_cg1431.
* D-Ribulose 5-phosphate <=> D-Xylulose 5-phosphate (R01529, EC 5.1.3.1). Catalysed by ribulose-phosphate 3-epimerase: LBP_cg1237.
* 2-Polyprenyl-6-methoxy-1,4-benzoquinone <=> 2-Polyprenyl-3-methyl-6-methoxy-1,4-benzoquinone. 2-Polyprenyl-6-methoxy-1,4-benzoquinone + S-Adenosyl-L-methionine <=> 2-Polyprenyl-3-methyl-6-methoxy-1,4-benzoquinone + S-Adenosyl-L-homocysteine (R08774). Catalysed by demethylmenaquinone methyltransferase / 2-methoxy-6-polyprenyl-1,4-benzoquinol methylase: LBP_cg2788.
* D-Fructose 6-phosphate <=> D-Fructose 1,6-bisphosphate. ATP + D-Fructose 6-phosphate <=> ADP + D-Fructose 1,6-bisphosphate (R00756, EC 2.7.1.11). Catalysed by 6-phosphofructokinase 1: LBP_cg1477.
* D-Fructose 1,6-bisphosphate <=> Glycerone phosphate + D-Glyceraldehyde 3-phosphate (R01068, EC 4.1.2.13). Catalysed by fructose-bisphosphate aldolase, class II: LBP_cg0289.
* D-Glyceraldehyde 3-phosphate <=> Glycerone phosphate (R01015, EC 5.3.1.1). Catalysed by triosephosphate isomerase (TIM): LBP_cg0592.
* D-Glyceraldehyde 3-phosphate <=> 3-Phospho-D-glyceroyl phosphate. D-Glyceraldehyde 3-phosphate + Orthophosphate + NAD+ <=> 3-Phospho-D-glyceroyl phosphate + NADH + H+ (R01061, EC 1.2.1.12). Catalysed by glyceraldehyde 3-phosphate dehydrogenase (phosphorylating): LBP_cg0590.
* D-Glyceraldehyde 3-phosphate + D-Fructose 6-phosphate <=> D-Erythrose 4-phosphate + D-Xylulose 5-phosphate. D-Fructose 6-phosphate + D-Glyceraldehyde 3-phosphate <=> D-Erythrose 4-phosphate + D-Xylulose 5-phosphate (R01067, EC 2.2.1.1). Catalysed by transketolase: LBP_cg0855, LBP_cg2868.
* D-Glyceraldehyde 3-phosphate + Sedoheptulose 7-phosphate <=> D-Xylulose 5-phosphate + D-Ribose 5-phosphate. Sedoheptulose 7-phosphate + D-Glyceraldehyde 3-phosphate <=> D-Ribose 5-phosphate + D-Xylulose 5-phosphate (R01641, EC 2.2.1.1). Catalysed by transketolase: LBP_cg0855, LBP_cg2868.
* D-Ribose 5-phosphate <=> 5-Phospho-alpha-D-ribose 1-diphosphate. ATP + D-Ribose 5-phosphate <=> AMP + 5-Phospho-alpha-D-ribose 1-diphosphate (R01049, EC 2.7.6.1). Catalysed by ribose-phosphate pyrophosphokinase: LBP_cg0384, LBP_cg1766.
* D-Ribose 5-phosphate <=> D-Ribulose 5-phosphate (R01056, EC 5.3.1.6). Catalysed by ribose 5-phosphate isomerase A: LBP_cg0312, LBP_cg0483.
* D-Glyceraldehyde 3-phosphate + Sedoheptulose 7-phosphate <=> D-Erythrose 4-phosphate + D-Fructose 6-phosphate. Sedoheptulose 7-phosphate + D-Glyceraldehyde 3-phosphate <=> D-Erythrose 4-phosphate + D-Fructose 6-phosphate (R08575, EC 2.2.1.2). Catalysed by transaldolase: LBP_cg2869.
* L-2-Aminoadipate <=> 2-Oxoadipate. L-2-Aminoadipate + 2-Oxoglutarate <=> 2-Oxoadipate + L-Glutamate (R01939, EC 2.6.1.39). Catalysed by 2-aminoadipate transaminase: LBP_cg2612.
* 2-Oxoadipate <=> Glutaryl-CoA. 2-Oxoadipate + CoA + NAD+ <=> Glutaryl-CoA + CO2 + NADH + H+ (R01933, EC 1.2.1.-). Catalysed by dihydrolipoyl dehydrogenase: LBP_cg1755.
* Indole <=> L-Tryptophan. L-Serine + Indole <=> L-Tryptophan + H2O (R00674, EC 4.2.1.20). Catalysed by tryptophan synthase alpha chain: LBP_cg1268; tryptophan synthase beta chain: LBP_cg1267.
* 2,3,4,5-Tetrahydrodipicolinate <=> N-Acetyl-L-2-amino-6-oxopimelate. 2,3,4,5-Tetrahydrodipicolinate + Acetyl-CoA + H2O <=> N-Acetyl-L-2-amino-6-oxopimelate + CoA (R04364, EC 2.3.1.89). Catalysed by tetrahydrodipicolinate N-acetyltransferase: LBP_cg1855.
* Prephenate <=> 3-(4-Hydroxyphenyl)pyruvate. Prephenate + NAD+ <=> 3-(4-Hydroxyphenyl)pyruvate + CO2 + NADH + H+ (R01728, EC 1.3.1.12). Catalysed by prephenate dehydrogenase: LBP_cg1593.
* (S)-Malate <=> Fumarate. (S)-Malate <=> Fumarate + H2O (R01082, EC 4.2.1.2). Catalysed by fumarate hydratase, class II: LBP_cg0880.
* D-Glucose 1-phosphate <=> alpha-D-Glucose 6-phosphate (R00959, EC 5.4.2.2). Catalysed by phosphoglucomutase: LBP_cg0570.
* alpha-D-Glucose 6-phosphate <=> beta-D-Glucose 6-phosphate (R02739, EC 5.3.1.9). Catalysed by glucose-6-phosphate isomerase: LBP_cg2054.
* beta-D-Glucose 6-phosphate <=> D-Glucono-1,5-lactone 6-phosphate. beta-D-Glucose 6-phosphate + NADP+ <=> D-Glucono-1,5-lactone 6-phosphate + NADPH + H+ (R02736, EC 1.1.1.363, 1.1.1.49). Catalysed by glucose-6-phosphate 1-dehydrogenase: LBP_cg2194.
* D-Glucono-1,5-lactone 6-phosphate <=> 6-Phospho-D-gluconate. D-Glucono-1,5-lactone 6-phosphate + H2O <=> 6-Phospho-D-gluconate (R02035, EC 3.1.1.31). Catalysed by 6-phosphogluconolactonase: LBP_cg1811.
* 6-Phospho-D-gluconate <=> D-Ribulose 5-phosphate. 6-Phospho-D-gluconate + NADP+ <=> D-Ribulose 5-phosphate + CO2 + NADPH + H+ (R01528, EC 1.1.1.44). Catalysed by 6-phosphogluconate dehydrogenase: LBP_cg0954, LBP_cg1167.
* 6-Phospho-D-gluconate <=> D-Ribulose 5-phosphate. 6-Phospho-D-gluconate + NAD+ <=> D-Ribulose 5-phosphate + CO2 + NADH + H+ (R10221, EC 1.1.1.343). Catalysed by 6-phosphogluconate dehydrogenase: LBP_cg0954, LBP_cg1167.
* beta-D-Glucose 6-phosphate <=> D-Glucono-1,5-lactone 6-phosphate. beta-D-Glucose 6-phosphate + NAD+ <=> D-Glucono-1,5-lactone 6-phosphate + NADH + H+ (R10907, EC 1.1.1.363). Catalysed by glucose-6-phosphate 1-dehydrogenase: LBP_cg2194.
* alpha-D-Glucose 6-phosphate <=> beta-D-Fructose 6-phosphate (R02740, EC 5.3.1.9). Catalysed by glucose-6-phosphate isomerase: LBP_cg2054.
* alpha-D-Glucose 6-phosphate <=> D-Fructose 6-phosphate (R13199, EC 5.3.1.9). Catalysed by glucose-6-phosphate isomerase: LBP_cg2054.
* D-Glucose 1-phosphate <=> D-Glucose 6-phosphate (R08639, EC 5.4.2.2). Catalysed by phosphoglucomutase: LBP_cg0570.
* D-Glucose 6-phosphate <=> D-Glucose. ATP + D-Glucose <=> ADP + D-Glucose 6-phosphate (R00299, EC 2.7.1.2). Catalysed by glucokinase: LBP_cg1193.
* D-Gluconic acid <=> 6-Phospho-D-gluconate. ATP + D-Gluconic acid <=> ADP + 6-Phospho-D-gluconate (R01737, EC 2.7.1.12). Catalysed by gluconokinase: LBP_cg0953.
* D-Glucose 6-phosphate <=> D-Fructose 6-phosphate (R00771, EC 5.3.1.9). Catalysed by glucose-6-phosphate isomerase: LBP_cg2054.
* 1D-myo-Inositol 3-phosphate <=> myo-Inositol. 1D-myo-Inositol 3-phosphate + H2O <=> myo-Inositol + Orthophosphate (R01187, EC 3.1.3.25). Catalysed by myo-inositol-1(or 4)-monophosphatase: LBP_cg1752.
* Starch <=> D-Glucose 1-phosphate. Starch + Orthophosphate <=> Amylose + D-Glucose 1-phosphate (R02111, EC 2.4.1.1). Catalysed by glycogen phosphorylase: LBP_cg0022.
* Starch <=> Maltose + Dextrin. Starch <=> Dextrin + Maltose (R02112, EC 3.2.1.1, 3.2.1.133). Catalysed by alpha-amylase: LBP_cg0152; cyclomaltodextrinase / maltogenic alpha-amylase / neopullulanase: LBP_cg2257.
* Maltodextrin <=> Maltose. Maltodextrin + H2O <=> Maltose (R11262, EC 3.2.1.1, 3.2.1.133). Catalysed by alpha-amylase: LBP_cg0152; cyclomaltodextrinase / maltogenic alpha-amylase / neopullulanase: LBP_cg2257.
* L-Homoserine <=> O-Succinyl-L-homoserine. Succinyl-CoA + L-Homoserine <=> CoA + O-Succinyl-L-homoserine (R01777, EC 2.3.1.46). Catalysed by homoserine O-succinyltransferase/O-acetyltransferase: LBP_cg2089.
* O-Succinyl-L-homoserine <=> Succinate + L-Cystathionine. O-Succinyl-L-homoserine + L-Cysteine <=> L-Cystathionine + Succinate (R03260, EC 2.5.1.48). Catalysed by cystathionine gamma-synthase: LBP_cg2161.
* Penicillin <=> 6-Aminopenicillanate. Penicillin + H2O <=> Carboxylate + 6-Aminopenicillanate (R02170, EC 3.5.1.11). Catalysed by penicillin V amidase: LBP_cg0055, LBP_cg2117, LBP_cg2742.
* Fe-coproporphyrin III <=> Coproporphyrin III. Fe-coproporphyrin III + 2 H+ <=> Coproporphyrin III + Fe2+ (R11329, EC 4.99.1.9). Catalysed by protoporphyrin/coproporphyrin ferrochelatase: LBP_cg0990.
* Aminofructose 6-phosphate <=> Iminoerythrose 4-phosphate. Aminofructose 6-phosphate + D-Ribose 5-phosphate <=> Iminoerythrose 4-phosphate + Sedoheptulose 7-phosphate (R06590, EC 2.2.1.1). Catalysed by transketolase: LBP_cg0855, LBP_cg2868.
* AMP <=> ADP. ATP + AMP <=> 2 ADP (R00127, EC 2.7.4.3). Catalysed by adenylate kinase: LBP_cg0832.
* IMP <=> 1-(5'-Phosphoribosyl)-5-formamido-4-imidazolecarboxamide. IMP + H2O <=> 1-(5'-Phosphoribosyl)-5-formamido-4-imidazolecarboxamide (R01127, EC 3.5.4.10). Catalysed by phosphoribosylaminoimidazolecarboxamide formyltransferase / IMP cyclohydrolase: LBP_cg2225.
* IMP <=> Xanthosine 5'-phosphate. IMP + NAD+ + H2O <=> Xanthosine 5'-phosphate + NADH + H+ (R01130, EC 1.1.1.205). Catalysed by IMP dehydrogenase: LBP_cg2598.
* Xanthosine 5'-phosphate <=> Xanthine. Xanthosine 5'-phosphate + Diphosphate <=> Xanthine + 5-Phospho-alpha-D-ribose 1-diphosphate (R02142, EC 2.4.2.22, 2.4.2.8). Catalysed by hypoxanthine phosphoribosyltransferase: LBP_cg0438; xanthine phosphoribosyltransferase: LBP_cg0903.
* L-Asparagine <=> L-Aspartate. ATP + L-Aspartate + Ammonia <=> AMP + Diphosphate + L-Asparagine (R00483, EC 6.3.1.1). Catalysed by aspartate--ammonia ligase: LBP_cg0754.
* L-Asparagine <=> L-Aspartate. L-Asparagine + H2O <=> L-Aspartate + Ammonia (R00485, EC 3.5.1.1). Catalysed by L-asparaginase: LBP_cg2241.
* Sulfate <=> Adenylyl sulfate. ATP + Sulfate <=> Diphosphate + Adenylyl sulfate (R00529, EC 2.7.7.4). Catalysed by sulfate adenylyltransferase: LBP_cg1049.
* L-Asparagine <=> L-Aspartate. ATP + L-Aspartate + L-Glutamine + H2O <=> AMP + Diphosphate + L-Asparagine + L-Glutamate (R00578, EC 6.3.5.4). Catalysed by asparagine synthase (glutamine-hydrolysing): LBP_cg0773, LBP_cg2524.
* (S)-Lactate <=> Pyruvate. (S)-Lactate + NAD+ <=> Pyruvate + NADH + H+ (R00703, EC 1.1.1.27). Catalysed by L-lactate dehydrogenase: LBP_cg0308, LBP_cg0430, LBP_cg0871, LBP_cg0949, LBP_cg1927.
* Ethanol <=> Acetaldehyde. Ethanol + NAD+ <=> Acetaldehyde + NADH + H+ (R00754, EC 1.1.1.1). Catalysed by alcohol dehydrogenase: LBP_cg0069; acetaldehyde dehydrogenase / alcohol dehydrogenase: LBP_cg0288, LBP_cg2927.
* 5-Phosphoribosylamine <=> 5-Phospho-alpha-D-ribose 1-diphosphate. 5-Phosphoribosylamine + Diphosphate + L-Glutamate <=> L-Glutamine + 5-Phospho-alpha-D-ribose 1-diphosphate + H2O (R01072, EC 2.4.2.14). Catalysed by amidophosphoribosyltransferase: LBP_cg2228.
* L-Leucine <=> 4-Methyl-2-oxopentanoate. L-Leucine + 2-Oxoglutarate <=> 4-Methyl-2-oxopentanoate + L-Glutamate (R01090, EC 2.6.1.42). Catalysed by branched-chain amino acid aminotransferase: LBP_cg1961.
* alpha-D-Glucose <=> beta-D-Glucose (R01602, EC 5.1.3.3). Catalysed by aldose 1-epimerase: LBP_cg0624, LBP_cg1333, LBP_cg2834.
* beta-D-Glucose <=> beta-D-Glucose 6-phosphate. ATP + beta-D-Glucose <=> ADP + beta-D-Glucose 6-phosphate (R01600, EC 2.7.1.2). Catalysed by glucokinase: LBP_cg1193.
* Apo-[acyl-carrier protein] <=> Acyl-carrier protein. CoA + Apo-[acyl-carrier protein] <=> Adenosine 3',5'-bisphosphate + Acyl-carrier protein (R01625, EC 2.7.8.7). Catalysed by holo-[acyl-carrier protein] synthase: LBP_cg0412.
* alpha-D-Glucose <=> alpha-D-Glucose 6-phosphate. ATP + alpha-D-Glucose <=> ADP + alpha-D-Glucose 6-phosphate (R01786, EC 2.7.1.2). Catalysed by glucokinase: LBP_cg1193.
* N-Acetylornithine <=> N-Acetyl-L-glutamate 5-semialdehyde. N-Acetylornithine + 2-Oxoglutarate <=> N-Acetyl-L-glutamate 5-semialdehyde + L-Glutamate (R02283, EC 2.6.1.11). Catalysed by acetylornithine/N-succinyldiaminopimelate aminotransferase: LBP_cg0425.
* N6-Acetyl-LL-2,6-diaminoheptanedioate <=> LL-2,6-Diaminoheptanedioate. N6-Acetyl-LL-2,6-diaminoheptanedioate + H2O <=> Acetate + LL-2,6-Diaminoheptanedioate (R02733, EC 3.5.1.47). Catalysed by N-acetyldiaminopimelate deacetylase: LBP_cg1854.
* 5-Phosphoribosylamine <=> 5'-Phosphoribosylglycinamide. ATP + 5-Phosphoribosylamine + Glycine <=> ADP + Orthophosphate + 5'-Phosphoribosylglycinamide (R04144, EC 6.3.4.13). Catalysed by phosphoribosylamine---glycine ligase: LBP_cg2224.
* 5'-Phosphoribosylglycinamide <=> 5'-Phosphoribosyl-N-formylglycinamide. 10-Formyltetrahydrofolate + 5'-Phosphoribosylglycinamide <=> Tetrahydrofolate + 5'-Phosphoribosyl-N-formylglycinamide (R04325, EC 2.1.2.2). Catalysed by phosphoribosylglycinamide formyltransferase 1: LBP_cg2226.
* 5'-Phosphoribosyl-N-formylglycinamide <=> 2-(Formamido)-N1-(5'-phosphoribosyl)acetamidine. ATP + 5'-Phosphoribosyl-N-formylglycinamide + L-Glutamine + H2O <=> ADP + Orthophosphate + 2-(Formamido)-N1-(5'-phosphoribosyl)acetamidine + L-Glutamate (R04463, EC 6.3.5.3). Catalysed by phosphoribosylformylglycinamidine synthase subunit PurS: LBP_cg2231; phosphoribosylformylglycinamidine synthase subunit PurQ / glutaminase: LBP_cg2230; phosphoribosylformylglycinamidine synthase subunit PurL: LBP_cg2229.
* 2-(Formamido)-N1-(5'-phosphoribosyl)acetamidine <=> Aminoimidazole ribotide. ATP + 2-(Formamido)-N1-(5'-phosphoribosyl)acetamidine <=> ADP + Orthophosphate + Aminoimidazole ribotide (R04208, EC 6.3.3.1). Catalysed by phosphoribosylformylglycinamidine cyclo-ligase: LBP_cg2227.
* Aminoimidazole ribotide <=> 5-Carboxyamino-1-(5-phospho-D-ribosyl)imidazole. ATP + Aminoimidazole ribotide + HCO3- <=> ADP + Orthophosphate + 5-Carboxyamino-1-(5-phospho-D-ribosyl)imidazole (R07404, EC 6.3.4.18). Catalysed by 5-(carboxyamino)imidazole ribonucleotide synthase: LBP_cg0905, LBP_cg2233.
* 5-Carboxyamino-1-(5-phospho-D-ribosyl)imidazole <=> 1-(5-Phospho-D-ribosyl)-5-amino-4-imidazolecarboxylate (R07405, EC 5.4.99.18). Catalysed by 5-(carboxyamino)imidazole ribonucleotide mutase: LBP_cg2234.
* 1-(5-Phospho-D-ribosyl)-5-amino-4-imidazolecarboxylate <=> 1-(5'-Phosphoribosyl)-5-amino-4-(N-succinocarboxamide)-imidazole. ATP + 1-(5-Phospho-D-ribosyl)-5-amino-4-imidazolecarboxylate + L-Aspartate <=> ADP + Orthophosphate + 1-(5'-Phosphoribosyl)-5-amino-4-(N-succinocarboxamide)-imidazole (R04591, EC 6.3.2.6). Catalysed by phosphoribosylaminoimidazole-succinocarboxamide synthase: LBP_cg2232.
* 1-(5'-Phosphoribosyl)-5-amino-4-(N-succinocarboxamide)-imidazole <=> 1-(5'-Phosphoribosyl)-5-amino-4-imidazolecarboxamide. 1-(5'-Phosphoribosyl)-5-amino-4-(N-succinocarboxamide)-imidazole <=> Fumarate + 1-(5'-Phosphoribosyl)-5-amino-4-imidazolecarboxamide (R04559, EC 4.3.2.2). Catalysed by adenylosuccinate lyase: LBP_cg2668.
* 1-(5'-Phosphoribosyl)-5-amino-4-imidazolecarboxamide <=> 1-(5'-Phosphoribosyl)-5-formamido-4-imidazolecarboxamide. 10-Formyltetrahydrofolate + 1-(5'-Phosphoribosyl)-5-amino-4-imidazolecarboxamide <=> Tetrahydrofolate + 1-(5'-Phosphoribosyl)-5-formamido-4-imidazolecarboxamide (R04560, EC 2.1.2.3). Catalysed by phosphoribosylaminoimidazolecarboxamide formyltransferase / IMP cyclohydrolase: LBP_cg2225.
* N6-Acetyl-LL-2,6-diaminoheptanedioate <=> N-Acetyl-L-2-amino-6-oxopimelate. N6-Acetyl-LL-2,6-diaminoheptanedioate + 2-Oxoglutarate <=> N-Acetyl-L-2-amino-6-oxopimelate + L-Glutamate (R04467, EC 2.6.1.-). Catalysed by aminotransferase: LBP_cg0664, LBP_cg0979, LBP_cg2197.
* 2-Octaprenyl-6-methoxy-1,4-benzoquinone <=> 2-Octaprenyl-3-methyl-6-methoxy-1,4-benzoquinone. 2-Octaprenyl-6-methoxy-1,4-benzoquinone + S-Adenosyl-L-methionine <=> 2-Octaprenyl-3-methyl-6-methoxy-1,4-benzoquinone + S-Adenosyl-L-homocysteine (R04990). Catalysed by demethylmenaquinone methyltransferase / 2-methoxy-6-polyprenyl-1,4-benzoquinol methylase: LBP_cg2788.
* Links Sinigrin and Sinigrin-6-phosphate. Sinigrin + Protein N(pi)-phospho-L-histidine <=> Sinigrin-6-phosphate + Protein histidine (R13791, EC 2.7.1.-). Catalysed by beta-glucoside PTS system EIICBA component: LBP_cg0227, LBP_cg0228, LBP_cg0675, LBP_cg2642, LBP_cg2853, LBP_cg2857.
* UDP-glucose <=> D-Glucose 1-phosphate. UTP + D-Glucose 1-phosphate <=> Diphosphate + UDP-glucose (R00289, EC 2.7.7.9). Catalysed by UTP--glucose-1-phosphate uridylyltransferase: LBP_cg0563.
* D-Fructose <=> D-Fructose 6-phosphate. ATP + D-Fructose <=> ADP + D-Fructose 6-phosphate (R00760, EC 2.7.1.4). Catalysed by fructokinase: LBP_cg0158, LBP_cg2632.
* Sucrose <=> D-Fructose. Sucrose + H2O <=> D-Fructose + D-Glucose (R00801, EC 3.2.1.20, 3.2.1.26). Catalysed by alpha-glucosidase: LBP_cg0146, LBP_cg2622, LBP_cg2862; beta-fructofuranosidase: LBP_cg0161.
* Enzyme N6-(dihydrolipoyl)lysine + NAD+ <=> Enzyme N6-(lipoyl)lysine + NADH + H+ (R07618, EC 1.8.1.4). Catalysed by dihydrolipoyl dehydrogenase: LBP_cg1755.
* Sinigrin-6-phosphate + H2O <=> Allyl isothiocyanate + Sulfate + D-Glucose 6-phosphate (R13792, EC 3.2.1.86). Catalysed by 6-phospho-beta-glucosidase: LBP_cg1069, LBP_cg2274, LBP_cg2275, LBP_cg2472, LBP_cg2554, LBP_cg2852, LBP_cg2855, LBP_cg2856.

Other genes on the map:
* LBP_cg1244: Phosphate acyltransferase [K03621; EC 2.3.1.274]

Modules complete in this genome:
* Cysteine biosynthesis, serine => cysteine (M00021)
* Tryptophan biosynthesis, chorismate => tryptophan (M00023)
* Riboflavin biosynthesis, plants and bacteria, GTP => riboflavin/FMN/FAD (M00125)
* C10-C20 isoprenoid biosynthesis, bacteria (M00364)
* Histidine biosynthesis, PRPP => histidine (M00026)
* Threonine biosynthesis, aspartate => homoserine => threonine (M00018)
